Pathway: Biosynthesis of cofactors - Synechococcus sp. WH 8103 (part 2 of 2)
KEGG pathway synw01240
Organism: Synechococcus sp. WH 8103 (Prokaryotes > Bacteria > Cyanobacteriota > Synechococcus)
Genes are placed on KEGG's reference pathway by orthology. The organism may not use every step.

Cobalamin biosynthesis, aerobic, uroporphyrinogen III => precorrin 2 => cobyrinate a,c-diamide (module M00925, partly present)
11) Hydrogenobyrinate a,c diamide => Cob(II)yrinate a,c diamide. Hydrogenobyrinate a,c diamide + Cobalt ion + ATP + H2O <=> Cob(II)yrinate a,c diamide + Orthophosphate + ADP + H+ (R05227, EC 6.6.1.2). Catalysed by cobaltochelatase CobN: cobN (SynWH8103_01378).

Riboflavin biosynthesis, plants and bacteria, GTP => riboflavin/FMN/FAD (module M00125, partly present)
1) GTP => 2,5-Diamino-6-(5-phospho-D-ribosylamino)pyrimidin-4(3H)-one. GTP + 4 H2O <=> Formate + 2,5-Diamino-6-(5-phospho-D-ribosylamino)pyrimidin-4(3H)-one + 2 Orthophosphate (R00425, EC 3.5.4.25). Catalysed by 3,4-dihydroxy 2-butanone 4-phosphate synthase / GTP cyclohydrolase II: ribA (SynWH8103_01401).
2) 2,5-Diamino-6-(5-phospho-D-ribosylamino)pyrimidin-4(3H)-one => 5-Amino-6-(5'-phosphoribosylamino)uracil. 2,5-Diamino-6-(5-phospho-D-ribosylamino)pyrimidin-4(3H)-one + H2O <=> 5-Amino-6-(5'-phosphoribosylamino)uracil + Ammonia (R03459, EC 3.5.4.26). Catalysed by diaminohydroxyphosphoribosylaminopyrimidine deaminase / 5-amino-6-(5-phosphoribosylamino)uracil reductase: ribD (SynWH8103_01799).
3) 5-Amino-6-(5'-phosphoribosylamino)uracil => 5-Amino-6-(5'-phospho-D-ribitylamino)uracil. 5-Amino-6-(5'-phospho-D-ribitylamino)uracil + NADP+ <=> 5-Amino-6-(5'-phosphoribosylamino)uracil + NADPH + H+ (R03458, EC 1.1.1.193). Catalysed by diaminohydroxyphosphoribosylaminopyrimidine deaminase / 5-amino-6-(5-phosphoribosylamino)uracil reductase: ribD.
4) 5-Amino-6-(5'-phospho-D-ribitylamino)uracil => 5-Amino-6-(1-D-ribitylamino)uracil. Reaction R07280. No gene is listed for this step.
5) New starting compound: D-Ribulose 5-phosphate => L-3,4-Dihydroxybutan-2-one 4-phosphate. D-Ribulose 5-phosphate <=> L-3,4-Dihydroxybutan-2-one 4-phosphate + Formate (R07281, EC 4.1.99.12). Catalysed by 3,4-dihydroxy 2-butanone 4-phosphate synthase / GTP cyclohydrolase II: ribA.
6) 5-Amino-6-(1-D-ribitylamino)uracil + L-3,4-Dihydroxybutan-2-one 4-phosphate => 6,7-Dimethyl-8-(D-ribityl)lumazine. 5-Amino-6-(1-D-ribitylamino)uracil + L-3,4-Dihydroxybutan-2-one 4-phosphate <=> 6,7-Dimethyl-8-(D-ribityl)lumazine + 2 H2O + Orthophosphate (R04457, EC 2.5.1.78). Catalysed by 6,7-dimethyl-8-ribityllumazine synthase: ribH (SynWH8103_00084).
7) 6,7-Dimethyl-8-(D-ribityl)lumazine => Riboflavin. 2 6,7-Dimethyl-8-(D-ribityl)lumazine <=> Riboflavin + 5-Amino-6-(1-D-ribitylamino)uracil (R00066, EC 2.5.1.9). Catalysed by riboflavin synthase: ribE (SynWH8103_02121).
8) Riboflavin => FMN. ATP + Riboflavin <=> ADP + FMN (R00549, EC 2.7.1.26). Catalysed by riboflavin kinase / FMN adenylyltransferase: ribF (SynWH8103_01830).
9) FMN => FAD. ATP + FMN <=> Diphosphate + FAD (R00161, EC 2.7.7.2). Catalysed by riboflavin kinase / FMN adenylyltransferase: ribF.

Cobalamin biosynthesis, cobyrinate a,c-diamide => cobalamin (module M00122, partly present)
1) Cob(II)yrinate a,c diamide => Adenosyl cobyrinate a,c diamide. 2 ATP + 2 Cob(II)yrinate a,c diamide + [Reduced NADPH---hemoprotein reductase] <=> 2 Triphosphate + 2 Adenosyl cobyrinate a,c diamide + [Oxidized NADPH---hemoprotein reductase] (R12184, EC 2.5.1.17). Catalysed by cob(I)alamin adenosyltransferase: SynWH8103_00301; cob(I)alamin adenosyltransferase: cobO (SynWH8103_02002), cobO (SynWH8103_02360).
2) Adenosyl cobyrinate a,c diamide => Adenosyl cobyrinate hexaamide. Adenosyl cobyrinate a,c diamide + 4 L-Glutamine + 4 ATP + 4 H2O <=> Adenosyl cobyrinate hexaamide + 4 L-Glutamate + 4 Orthophosphate + 4 ADP (R05225, EC 6.3.5.10). Catalysed by adenosylcobyric acid synthase: cobQ (SynWH8103_01955).
3) Adenosyl cobyrinate hexaamide => Adenosyl cobinamide. ATP + Adenosyl cobyrinate hexaamide + (R)-1-Aminopropan-2-ol <=> ADP + Orthophosphate + Adenosyl cobinamide (R07302, EC 6.3.1.10). Catalysed by adenosylcobinamide-phosphate synthase: cobD (SynWH8103_01883).
4) Adenosyl cobinamide => Adenosyl cobinamide phosphate. Adenosyl cobinamide + ATP <=> Adenosyl cobinamide phosphate + ADP (R05221, EC 2.7.1.156). Catalysed by adenosylcobinamide kinase / adenosylcobinamide-phosphate guanylyltransferase: SynWH8103_01351. Alternatively: Adenosyl cobinamide + GTP <=> Adenosyl cobinamide phosphate + GDP (R06558, EC 2.7.1.156). Catalysed by adenosylcobinamide kinase / adenosylcobinamide-phosphate guanylyltransferase: SynWH8103_01351.
* Alternative to steps 3-4: Adenosyl cobyrinate hexaamide => Adenosyl cobinamide phosphate. Adenosyl cobyrinate hexaamide + D-1-Aminopropan-2-ol O-phosphate + ATP <=> Adenosyl cobinamide phosphate + ADP + Orthophosphate (R06529, EC 6.3.1.10). Catalysed by adenosylcobinamide-phosphate synthase: cobD.
5) Adenosyl cobinamide phosphate => Adenosine-GDP-cobinamide. Adenosyl cobinamide phosphate + GTP <=> Adenosine-GDP-cobinamide + Diphosphate (R05222, EC 2.7.7.62). Catalysed by adenosylcobinamide kinase / adenosylcobinamide-phosphate guanylyltransferase: SynWH8103_01351.
6) New starting compound: Dimethylbenzimidazole => N1-(5-Phospho-alpha-D-ribosyl)-5,6-dimethylbenzimidazole. Reaction R04148. No gene is listed for this step.
7) N1-(5-Phospho-alpha-D-ribosyl)-5,6-dimethylbenzimidazole => alpha-Ribazole. Reaction R04594. No gene is listed for this step.
8) Adenosine-GDP-cobinamide + alpha-Ribazole => Cobamide coenzyme. Cobamide coenzyme + GMP <=> Adenosine-GDP-cobinamide + alpha-Ribazole (R05223, EC 2.7.8.26). Catalysed by adenosylcobinamide-GDP ribazoletransferase: SynWH8103_00267.

De novo pyrimidine biosynthesis, glutamine (+ PRPP) => UMP (module M00051, partly present)
1) L-Glutamine => Carbamoyl phosphate. 2 ATP + L-Glutamine + HCO3- + H2O <=> 2 ADP + Orthophosphate + L-Glutamate + Carbamoyl phosphate (R00575, EC 6.3.5.5). Catalysed by carbamoyl-phosphate synthase large subunit: carB (SynWH8103_00942); carbamoyl-phosphate synthase small subunit: carA (SynWH8103_01160).
2) Carbamoyl phosphate => N-Carbamoyl-L-aspartate. Carbamoyl phosphate + L-Aspartate <=> Orthophosphate + N-Carbamoyl-L-aspartate (R01397, EC 2.1.3.2). Catalysed by aspartate carbamoyltransferase catalytic subunit: pyrB (SynWH8103_00322), pyrB (SynWH8103_02836).
3) N-Carbamoyl-L-aspartate => (S)-Dihydroorotate. (S)-Dihydroorotate + H2O <=> N-Carbamoyl-L-aspartate (R01993, EC 3.5.2.3). Catalysed by dihydroorotase: pyrC (SynWH8103_01722), SynWH8103_02019.
4) (S)-Dihydroorotate => Orotate. (S)-Dihydroorotate + Quinone <=> Orotate + Hydroquinone (R01868, EC 1.3.5.2). Catalysed by dihydroorotate dehydrogenase: pyrD (SynWH8103_02683).
5) Orotate + 5-Phospho-alpha-D-ribose 1-diphosphate => Orotidine 5'-phosphate. Orotidine 5'-phosphate + Diphosphate <=> Orotate + 5-Phospho-alpha-D-ribose 1-diphosphate (R01870, EC 2.4.2.10). Catalysed by orotate phosphoribosyltransferase: pyrE (SynWH8103_00257).
6) Orotidine 5'-phosphate => UMP. Orotidine 5'-phosphate <=> UMP + CO2 (R00965, EC 4.1.1.23). Catalysed by orotidine-5'-phosphate decarboxylase: pyrF (SynWH8103_00656).

Thiamine biosynthesis, prokaryotes, AIR (+ DXP/glycine) => TMP/TPP (module M00895, partly present)
1) Sulfur-carrier protein => Adenylyl-[sulfur-carrier protein]. Reaction R07459. No gene is listed for this step.
2) Adenylyl-[sulfur-carrier protein] => Thiocarboxy-[sulfur-carrier protein]. Reaction R07461. No gene is listed for this step.
3) New starting compound: Glycine => Iminoglycine. Glycine + Oxygen <=> Iminoglycine + Hydrogen peroxide (R07463, EC 1.4.3.19). Catalysed by glycine oxidase: SynWH8103_02706, SynWH8103_02895.
4) 1-Deoxy-D-xylulose 5-phosphate + Iminoglycine + Thiocarboxy-[sulfur-carrier protein] => 2-[(2R,5Z)-2-Carboxy-4-methylthiazol-5(2H)-ylidene]ethyl phosphate. 1-Deoxy-D-xylulose 5-phosphate + Iminoglycine + Thiocarboxy-[sulfur-carrier protein] <=> 2-[(2R,5Z)-2-Carboxy-4-methylthiazol-5(2H)-ylidene]ethyl phosphate + Sulfur-carrier protein + 2 H2O (R10247, EC 2.8.1.10). Catalysed by thiazole synthase: SynWH8103_00056.
5) 2-[(2R,5Z)-2-Carboxy-4-methylthiazol-5(2H)-ylidene]ethyl phosphate => 2-(2-Carboxy-4-methylthiazol-5-yl)ethyl phosphate. Reaction R09977. No gene is listed for this step.
6) New starting compound: Aminoimidazole ribotide => 4-Amino-2-methyl-5-(phosphooxymethyl)pyrimidine. Aminoimidazole ribotide + S-Adenosyl-L-methionine <=> 4-Amino-2-methyl-5-(phosphooxymethyl)pyrimidine + 5'-Deoxyadenosine + L-Methionine + Formate + CO (R03472, EC 4.1.99.17). Catalysed by phosphomethylpyrimidine synthase: thiC (SynWH8103_00146).
7) 4-Amino-2-methyl-5-(phosphooxymethyl)pyrimidine => 4-Amino-5-hydroxymethyl-2-methylpyrimidine diphosphate. Reaction R04509. No gene is listed for this step.
8) 4-Amino-5-hydroxymethyl-2-methylpyrimidine diphosphate + 2-(2-Carboxy-4-methylthiazol-5-yl)ethyl phosphate => Thiamin monophosphate. 4-Amino-5-hydroxymethyl-2-methylpyrimidine diphosphate + 2-(2-Carboxy-4-methylthiazol-5-yl)ethyl phosphate <=> Thiamin monophosphate + Diphosphate + CO2 (R10712, EC 2.5.1.3). Catalysed by thiamine-phosphate pyrophosphorylase: thiE (SynWH8103_01831).
9) Thiamin monophosphate => Thiamin diphosphate. ATP + Thiamin monophosphate <=> ADP + Thiamin diphosphate (R00617, EC 2.7.4.16). Catalysed by thiamine-monophosphate kinase: thiL (SynWH8103_00030).

Pyridoxal phosphate biosynthesis, erythrose-4P => pyridoxal-P (module M00124, partly present)
1) D-Erythrose 4-phosphate <=> 4-Phospho-D-erythronate. Reaction R01825. No gene is listed for this step.
2) 4-Phospho-D-erythronate <=> 2-Oxo-3-hydroxy-4-phosphobutanoate. Reaction R04210. No gene is listed for this step.
3) 2-Oxo-3-hydroxy-4-phosphobutanoate <=> O-Phospho-4-hydroxy-L-threonine. Reaction R05085. No gene is listed for this step.
4) O-Phospho-4-hydroxy-L-threonine => 2-Amino-3-oxo-4-phosphonooxybutyrate. O-Phospho-4-hydroxy-L-threonine + NAD+ <=> 2-Amino-3-oxo-4-phosphonooxybutyrate + NADH + H+ (R05681, EC 1.1.1.262). Catalysed by 4-hydroxythreonine-4-phosphate dehydrogenase: pdxA (SynWH8103_00033).
5) 2-Amino-3-oxo-4-phosphonooxybutyrate => 3-Amino-2-oxopropyl phosphate. 2-Amino-3-oxo-4-phosphonooxybutyrate <=> 3-Amino-2-oxopropyl phosphate + CO2 (R07406, EC 1.1.1.262). Catalysed by 4-hydroxythreonine-4-phosphate dehydrogenase: pdxA.
6) 3-Amino-2-oxopropyl phosphate => Pyridoxine phosphate. 3-Amino-2-oxopropyl phosphate + 1-Deoxy-D-xylulose 5-phosphate <=> Pyridoxine phosphate + Orthophosphate + 2 H2O (R05838, EC 2.6.99.2). Catalysed by pyridoxine 5-phosphate synthase: pdxJ (SynWH8103_01041).
7) Pyridoxine phosphate => Pyridoxal phosphate. Pyridoxine phosphate + Oxygen <=> Hydrogen peroxide + Pyridoxal phosphate (R00278, EC 1.4.3.5). Catalysed by pyridoxamine 5'-phosphate oxidase: SynWH8103_00994.

C1-unit interconversion, prokaryotes (module M00140, partly present)
1) Tetrahydrofolate => 5,10-Methylenetetrahydrofolate. 5,10-Methylenetetrahydrofolate + Glycine + H2O <=> Tetrahydrofolate + L-Serine (R00945, EC 2.1.2.1). Catalysed by glycine hydroxymethyltransferase: SynWH8103_00283.
2) 5,10-Methylenetetrahydrofolate <=> 5,10-Methenyltetrahydrofolate. 5,10-Methylenetetrahydrofolate + NADP+ <=> 5,10-Methenyltetrahydrofolate + NADPH (R01220, EC 1.5.1.5). Catalysed by methylenetetrahydrofolate dehydrogenase (NADP+) / methenyltetrahydrofolate cyclohydrolase: folD (SynWH8103_00843).
3) 5,10-Methenyltetrahydrofolate <=> 10-Formyltetrahydrofolate. 5,10-Methenyltetrahydrofolate + H2O <=> 10-Formyltetrahydrofolate + H+ (R01655, EC 3.5.4.9). Catalysed by methylenetetrahydrofolate dehydrogenase (NADP+) / methenyltetrahydrofolate cyclohydrolase: folD.
4) 10-Formyltetrahydrofolate => Tetrahydrofolate. Reaction R00943. No gene is listed for this step.

Pantothenate biosynthesis, valine/L-aspartate => pantothenate (module M00119, partly present)
1) L-Valine <=> 3-Methyl-2-oxobutanoic acid. L-Valine + 2-Oxoglutarate <=> 3-Methyl-2-oxobutanoic acid + L-Glutamate (R01214, EC 2.6.1.42). Catalysed by branched-chain amino acid aminotransferase: ilvE (SynWH8103_01376).
2) 3-Methyl-2-oxobutanoic acid => 2-Dehydropantoate. 5,10-Methylenetetrahydrofolate + 3-Methyl-2-oxobutanoic acid + H2O <=> Tetrahydrofolate + 2-Dehydropantoate (R01226, EC 2.1.2.11). Catalysed by 3-methyl-2-oxobutanoate hydroxymethyltransferase: panB (CRY92598.1).
3) 2-Dehydropantoate => (R)-Pantoate. Reaction R02472. No gene is listed for this step.
4) New starting compound: L-Aspartate => beta-Alanine. Reaction R00489. No gene is listed for this step.
5) (R)-Pantoate + beta-Alanine => Pantothenate. ATP + (R)-Pantoate + beta-Alanine <=> AMP + Diphosphate + Pantothenate (R02473, EC 6.3.2.1). Catalysed by pantoate ligase / CMP/dCMP kinase: panC_cmk (SynWH8103_02331).

Further reactions
* Chorismate <=> 4-Hydroxybenzoate. 4-Hydroxybenzoate + Pyruvate <=> Chorismate (R01302, EC 4.1.3.40). Catalysed by chorismate lyase: SynWH8103_02743.
* 4-Hydroxybenzoate + all-trans-Polyprenyl diphosphate => 4-Hydroxy-3-polyprenylbenzoate. all-trans-Polyprenyl diphosphate + 4-Hydroxybenzoate <=> 4-Hydroxy-3-polyprenylbenzoate + Diphosphate (R05000, EC 2.5.1.39). Catalysed by 4-hydroxybenzoate polyprenyltransferase: SynWH8103_02103.
* 4-Hydroxy-3-polyprenylbenzoate => 2-Polyprenylphenol. 2-Polyprenylphenol + CO2 <=> 4-Hydroxy-3-polyprenylbenzoate (R04985, EC 4.1.1.98). Catalysed by 4-hydroxy-3-polyprenylbenzoate decarboxylase: ubiD (SynWH8103_01137); flavin prenyltransferase: ubiX (SynWH8103_01335).
* 2-Polyprenyl-6-methoxyphenol => 2-Methoxy-6-all-trans-polyprenyl-1,4-benzoquinol. 2-Polyprenyl-6-methoxyphenol + Oxygen <=> 2-Methoxy-6-all-trans-polyprenyl-1,4-benzoquinol + H2O (R12658, EC 1.14.13.-). Catalysed by 2-octaprenyl-6-methoxyphenol hydroxylase: ubiH (SynWH8103_00928).
* Coproporphyrin III => Fe-coproporphyrin III. Fe-coproporphyrin III + 2 H+ <=> Coproporphyrin III + Fe2+ (R11329, EC 4.99.1.9). Catalysed by protoporphyrin/coproporphyrin ferrochelatase: hemH.
* D-Fructose 6-phosphate => D-Mannose 6-phosphate. D-Mannose 6-phosphate <=> D-Fructose 6-phosphate (R00772, EC 5.3.1.8). Catalysed by mannose-6-phosphate isomerase: SynWH8103_01051.
* D-Mannose 1-phosphate => GDP-mannose. GTP + D-Mannose 1-phosphate <=> Diphosphate + GDP-mannose (R00885, EC 2.7.7.13). Catalysed by mannose-1-phosphate guanylyltransferase: SynWH8103_02604.
* 7,8-Dihydroneopterin => 6-(Hydroxymethyl)-7,8-dihydropterin. 7,8-Dihydroneopterin <=> Glycolaldehyde + 6-(Hydroxymethyl)-7,8-dihydropterin (R03504, EC 4.1.2.25). Catalysed by 7,8-dihydroneopterin aldolase/epimerase/oxygenase: folB (SynWH8103_01682).
* 6-(Hydroxymethyl)-7,8-dihydropterin => Dihydropteroate. 6-(Hydroxymethyl)-7,8-dihydropterin + 4-Aminobenzoate <=> Dihydropteroate + H2O (R03066, EC 2.5.1.15). Catalysed by dihydropteroate synthase: folP (SynWH8103_00934).
* 6-Hydroxymethyl-7,8-dihydropterin diphosphate => Dihydropteroate. 6-Hydroxymethyl-7,8-dihydropterin diphosphate + 4-Aminobenzoate <=> Diphosphate + Dihydropteroate (R03067, EC 2.5.1.15). Catalysed by dihydropteroate synthase: folP.
* Dihydropteroate => Dihydrofolate. ATP + Dihydropteroate + L-Glutamate <=> ADP + Orthophosphate + Dihydrofolate (R02237, EC 6.3.2.12, 6.3.2.17). Catalysed by dihydrofolate synthase / folylpolyglutamate synthase: folC (SynWH8103_01865).
* UDP-glucose => UDP-glucuronate. UDP-glucose + H2O + 2 NAD+ <=> UDP-glucuronate + 2 NADH + 2 H+ (R00286, EC 1.1.1.22). Catalysed by UDPglucose 6-dehydrogenase: ugd (SynWH8103_00220).
* (2R)-O-Phospho-3-sulfolactate => (2R)-3-Sulfolactate. (2R)-O-Phospho-3-sulfolactate + H2O <=> (2R)-3-Sulfolactate + Orthophosphate (R05789, EC 3.1.3.71). Catalysed by 2-phosphosulfolactate phosphatase: SynWH8103_01138.
* 3-Aminopropanal => beta-Alanine. 3-Aminopropanal + NAD+ + H2O <=> beta-Alanine + NADH + H+ (R00904, EC 1.2.1.3). Catalysed by aldehyde dehydrogenase (NAD+): ALDH (SynWH8103_02238).
* 8-Amino-7-(carboxyamino)nonanoate => Dethiobiotin. 8-Amino-7-(carboxyamino)nonanoate + ATP <=> Dethiobiotin + ADP + Orthophosphate (R12934, EC 6.3.3.3). Catalysed by dethiobiotin synthetase: bioD.
* gamma-L-Glutamyl-L-cysteine => Glutathione. ATP + gamma-L-Glutamyl-L-cysteine + Glycine <=> ADP + Orthophosphate + Glutathione (R00497, EC 6.3.2.3). Catalysed by glutathione synthase: gshB (SynWH8103_02650).
* 2-Methyl-6-solanyl-1,4-benzoquinol => Plastoquinol-9. S-Adenosyl-L-methionine + 2-Methyl-6-solanyl-1,4-benzoquinol <=> S-Adenosyl-L-homocysteine + Plastoquinol-9 (R10709, EC 2.1.1.295). Catalysed by MPBQ/MSBQ methyltransferase: SynWH8103_02461.
* 7,8-Dihydroneopterin 3'-triphosphate => 7,8-Dihydroneopterin. 7,8-Dihydroneopterin 3'-triphosphate + 3 H2O <=> 7,8-Dihydroneopterin + 3 Orthophosphate (R04620, EC 3.1.3.1). Catalysed by alkaline phosphatase D: SynWH8103_00217.
* Chorismate => 4-Amino-4-deoxychorismate. Chorismate + L-Glutamine <=> 4-Amino-4-deoxychorismate + L-Glutamate (R01716, EC 2.6.1.85). Catalysed by para-aminobenzoate synthetase component II: SynWH8103_02657; para-aminobenzoate synthetase component I: SynWH8103_02812.
* 2-Methyl-6-phytylquinol => 2,3-Dimethyl-5-phytylquinol. 2-Methyl-6-phytylquinol + S-Adenosyl-L-methionine <=> 2,3-Dimethyl-5-phytylquinol + S-Adenosyl-L-homocysteine (R07501, EC 2.1.1.295). Catalysed by MPBQ/MSBQ methyltransferase: SynWH8103_02461.
* Heme => Heme O. Heme + H2O + trans,trans-Farnesyl diphosphate <=> Heme O + Diphosphate (R07411, EC 2.5.1.141). Catalysed by heme o synthase: ctaB (SynWH8103_02115).
* Heme O => Heme A. Heme O + H2O + 2 Acceptor <=> Heme A + 2 Reduced acceptor (R07412, EC 1.17.99.9). Catalysed by heme a synthase: ctaA (SynWH8103_02116).
* GTP => 7,8-Dihydroneopterin 3'-triphosphate. GTP + H2O <=> 7,8-Dihydroneopterin 3'-triphosphate + Formate (R00424, EC 3.5.4.16). Catalysed by GTP cyclohydrolase IA: SynWH8103_01985.
* 7,8-Dihydroneopterin 3'-triphosphate => 6-Pyruvoyltetrahydropterin. 7,8-Dihydroneopterin 3'-triphosphate <=> 6-Pyruvoyltetrahydropterin + Triphosphate (R04286, EC 4.2.3.12). Catalysed by 6-pyruvoyltetrahydropterin/6-carboxytetrahydropterin synthase: SynWH8103_01702, queD (SynWH8103_02531).
* 4-Methyl-5-(2-phosphooxyethyl)thiazole + 4-Amino-5-hydroxymethyl-2-methylpyrimidine diphosphate => Thiamin monophosphate. 4-Amino-5-hydroxymethyl-2-methylpyrimidine diphosphate + 4-Methyl-5-(2-phosphooxyethyl)thiazole <=> Diphosphate + Thiamin monophosphate (R03223, EC 2.5.1.3). Catalysed by thiamine-phosphate pyrophosphorylase: thiE.
* NAD+ => NADP+. ATP + NAD+ <=> ADP + NADP+ (R00104, EC 2.7.1.23). Catalysed by NAD+ kinase: SynWH8103_01825, nadK (SynWH8103_02608).
* Tetrahydrofolate <=> THF-L-glutamate. ATP + Tetrahydrofolate + L-Glutamate <=> ADP + Orthophosphate + THF-L-glutamate (R00942, EC 6.3.2.17). Catalysed by dihydrofolate synthase / folylpolyglutamate synthase: folC.
* UDP-glucuronate <=> UDP-D-galacturonate (R01385, EC 5.1.3.6). Catalysed by UDP-glucuronate 4-epimerase: SynWH8103_00221.
* Enzyme N6-(dihydrolipoyl)lysine <=> Enzyme N6-(lipoyl)lysine. Enzyme N6-(dihydrolipoyl)lysine + NAD+ <=> Enzyme N6-(lipoyl)lysine + NADH + H+ (R07618, EC 1.8.1.4). Catalysed by dihydrolipoyl dehydrogenase: lpdA (SynWH8103_01858).
* L-Methionine => S-Adenosyl-L-methionine. Orthophosphate + Diphosphate + S-Adenosyl-L-methionine <=> ATP + L-Methionine + H2O (R00177, EC 2.5.1.6). Catalysed by S-adenosylmethionine synthetase: metK (SynWH8103_02276).
* Cob(I)alamin => Cobamide coenzyme. ATP + Cob(I)alamin <=> Triphosphate + Cobamide coenzyme (R01492, EC 2.5.1.17). Catalysed by cob(I)alamin adenosyltransferase: SynWH8103_00301; cob(I)alamin adenosyltransferase: cobO.
* L-Cysteine => [Enzyme]-S-sulfanylcysteine. [Enzyme]-cysteine + L-Cysteine <=> [Enzyme]-S-sulfanylcysteine + L-Alanine (R07460, EC 2.8.1.7). Catalysed by cysteine desulfurase: SynWH8103_01390, SynWH8103_02629.
* THF-polyglutamate <=> THF-polyglutamate. ATP + THF-polyglutamate(n) + L-Glutamate <=> ADP + Orthophosphate + THF-polyglutamate(n+1) (R04241, EC 6.3.2.17). Catalysed by dihydrofolate synthase / folylpolyglutamate synthase: folC.

Modules complete in this genome
* Adenine ribonucleotide biosynthesis, IMP => ADP,ATP (M00049)
* Pyrimidine ribonucleotide biosynthesis, UMP => UDP/UTP,CDP/CTP (M00052)
* NAD biosynthesis, aspartate => quinolinate => NAD (M00115)
* Coenzyme A biosynthesis, pantothenate => CoA (M00120)
* Heme biosynthesis, plants and bacteria, glutamate => heme (M00121)
* Biotin biosynthesis, pimeloyl-ACP/CoA => biotin (M00123)
* Pimeloyl-ACP biosynthesis, BioC-BioH pathway, malonyl-ACP => pimeloyl-ACP (M00572)
* Lipoic acid biosynthesis, plants and bacteria, octanoyl-ACP => dihydrolipoyl-E2/H (M00881)
* Molybdenum cofactor biosynthesis, GTP => molybdenum cofactor (M00880)
